Pentose and glucuronate interconversions in an organism or community that the file does not name
Subsystem of NT5051 (franciscozorrilla/melanie_screen_GEMs), a genome-scale metabolic model of an organism or community that the file does not name. It holds 3 reactions and 2 genes.
The model file names no subsystems; reactions are grouped by the subsystem or pathway that their identifiers have in BiGG, VMH, KEGG or MetaCyc, so a group may be only a fragment of its pathway.

reaction | equation | compartment | EC | gene rule | PMID
ABFA: Alpha-N-arabinofuranosidase | 2 H2O + Alpha-L-Arabinan (3 subunits) => 3 L-Arabinose | extracellular space | - | NZ_JAHOKL010000001_1_209 | -
Rbtt2: Ribitol transport in via proton symporter | H+ [extracellular space] + Ribitol [extracellular space] => H+ [cytosol] + Ribitol [cytosol] | several | - | - | -
RBTDG: Ribitol dehydrogenase | NAD+ + Ribitol <=> H+ + NADH + D-Ribulose | cytosol | 1.1.1.56 | NZ_JAHOKL010000001_1_340 | -

Genes: NZ_JAHOKL010000001_1_209, NZ_JAHOKL010000001_1_340